Metabolite Repair in Escherichia coli (genome 562.25386)
Subsystem of BiGGr 562_25386, a genome-scale metabolic model of Escherichia coli (genome 562.25386). It holds 8 reactions and 2 genes.
The model file names no subsystems; reactions are grouped by the subsystem or pathway that their identifiers have in BiGG, VMH, KEGG or MetaCyc, so a group may be only a fragment of its pathway.

- ADP(3-) + (S)-NADPHX(4-) => adenosine 5'-monophosphate(2-) + hydron + NADPH(4-) + phosphate in the cytosol. NADPHX dehydratase, encoded by DIDIGFBI_01267.
- H2O + NADPH(4-) => (R)-NADPHX(4-) in the cytosol. NADPH hydratase, encoded by DIDIGFBI_03379.
- (R)-NADPHX(4-) <=> (S)-NADPHX(4-) in the cytosol. NADPHX epimerase, encoded by DIDIGFBI_01267.
- H2O + NADPH(4-) => (S)-NADPHX(4-) in the cytosol. NADPH hydratase, encoded by DIDIGFBI_03379.
- H2O + NADH(2-) => (R)-NADHX(2-) in the cytosol. NADH hydratase, encoded by DIDIGFBI_03379.
- (S)-NADHX(2-) <=> (R)-NADHX(2-) in the cytosol. NADHX epimerase, encoded by DIDIGFBI_01267.
- ADP(3-) + (S)-NADHX(2-) => adenosine 5'-monophosphate(2-) + hydron + NADH(2-) + phosphate in the cytosol. NADHX dehydratase, encoded by DIDIGFBI_01267.
- H2O + NADH(2-) => (S)-NADHX(2-) in the cytosol. NADH hydratase, encoded by DIDIGFBI_03379.